KBase model GCF_000525675.1: Thiamine metabolism
Organism: Bdellovibrio bacteriovorus W
4 reactions and 1 gene.
The model file names no subsystems; reactions are grouped by the subsystem or pathway that their identifiers have in BiGG, VMH, KEGG or MetaCyc, so a group may be only a fragment of its pathway.

- ATP + H+ + 4-Amino-5-phosphomethyl-2-methylpyrimidine => ADP + 4-Amino-2-methyl-5-diphosphomethylpyrimidine in the cytosol. ATP:4-amino-2-methyl-5-phosphomethylpyrimidine phosphotransferase (EC 2.7.4.7), no gene assigned. KEGG R04509.
- 4-Methyl-5--2-phosphoethyl-thiazole + 4-Amino-2-methyl-5-diphosphomethylpyrimidine => PPi + Thiamine phosphate in the cytosol. 2-methyl-4-amino-5-hydroxymethylpyrimidine-diphosphate:4-methyl-5-(2-phosphoethyl)-thiazole 2-methyl-4-aminopyridine-5-methenyltransferase (EC 2.5.1.3), no gene assigned. KEGG R03223.
- ATP + H+ + Thiamine phosphate <=> ADP + TPP in the cytosol. ATP:thiamin-phosphate phosphotransferase (EC 2.7.4.16), encoded by BDW_RS03455. KEGG R00617.
- Pyruvate + H+ + Glyceraldehyde3-phosphate => CO2 + 1-deoxy-D-xylulose5-phosphate in the cytosol. 1-Deoxy-D-xylulose-5-phosphate pyruvate-lyase (carboxylating) (EC 2.2.1.7), no gene assigned. KEGG R05636.